One subsystem of Lachnobacterium_bovis_NK4B19_[LacbovNK4B19_FD]-draft (thh32/MiMiC2), a genome-scale metabolic model of Lachnobacterium bovis NK4B19: 24 reactions and 2 genes.

- 2 Acetyl-CoA ⇌ CoA + Acetoacetyl-CoA in the cytosol. Acetyl-CoA:acetyl-CoA C-acetyltransferase (EC 2.3.1.16, 2.3.1.9), encoded by scaffold00006_21647_20463.
- NAD + (S)-3-Hydroxybutyryl-CoA ⇌ H+ + NADH + Acetoacetyl-CoA in the cytosol. (S)-3-Hydroxybutanoyl-CoA:NAD+ oxidoreductase (EC 1.1.1.35), encoded by scaffold00006_20334_19495.
- Acetyl-CoA + Butyryl-CoA ⇌ CoA + 3-Oxohexanoyl-CoA in the cytosol. butanoyl-CoA:acetyl-CoA C-butanoyltransferase (EC 2.3.1.16), encoded by scaffold00006_21647_20463.
- NAD + (S)-Hydroxyhexanoyl-CoA ⇌ H+ + NADH + 3-Oxohexanoyl-CoA in the cytosol. (S)-Hydroxyhexanoyl-CoA:NAD+ oxidoreductase (EC 1.1.1.35), encoded by scaffold00006_20334_19495.
- (S)-3-Hydroxybutyryl-CoA ⇌ H2O + Crotonyl-CoA in the cytosol. (S)-3-Hydroxybutanoyl-CoA hydro-lyase (EC 4.2.1.55), no gene assigned.
- (R)-3-Hydroxybutanoyl-CoA ⇌ H2O + Crotonyl-CoA in the cytosol. (3R)-3-Hydroxybutanoyl-CoA hydro-lyase (EC 4.2.1.55), no gene assigned.
- H2O + H+ + Crotonyl-CoA ⇌ 3-Hydroxybutanoyl-CoA in the cytosol. rxn03874 (EC 4.2.1.55), no gene assigned.
- NAD + (S)-3-Hydroxyhexadecanoyl-CoA ⇌ H+ + NADH + 3-Oxopalmitoyl-CoA in the cytosol. (S)-3-Hydroxyhexadecanoyl-CoA:NAD+ oxidoreductase (EC 1.1.1.35), encoded by scaffold00006_20334_19495.
- NAD + (S)-3-Hydroxydodecanoyl-CoA ⇌ H+ + NADH + 3-Oxododecanoyl-CoA in the cytosol. (S)-3-Hydroxydodecanoyl-CoA:NAD+ oxidoreductase (EC 1.1.1.35), encoded by scaffold00006_20334_19495.
- NAD + (S)-Hydroxydecanoyl-CoA ⇌ H+ + NADH + 3-Oxodecanoyl-CoA in the cytosol. (S)-Hydroxydecanoyl-CoA:NAD+ oxidoreductase (EC 1.1.1.35), encoded by scaffold00006_20334_19495.
- NAD + (S)-Hydroxyoctanoyl-CoA ⇌ H+ + NADH + 3-Oxooctanoyl-CoA in the cytosol. (S)-Hydroxyoctanoyl-CoA:NAD+ oxidoreductase (EC 1.1.1.35), encoded by scaffold00006_20334_19495.
- NAD + 3alpha,7alpha,24-Trihydroxy-5beta-cholestanoyl-CoA ⇌ H+ + NADH + 3alpha,7alpha-Dihydroxy-5beta-24-oxocholestanoyl-CoA in the cytosol. 3alpha,7alpha,24-trihydroxy-5beta-cholestanoyl-CoA:NAD+ oxidoreductase (EC 1.1.1.35), encoded by scaffold00006_20334_19495.
- NAD + 3alpha,7alpha,12alpha,24-Tetrahydroxy-5beta-cholestanoyl-CoA ⇌ H+ + NADH + 3alpha,7alpha,12alpha-Trihydroxy-5beta-24-oxocholestanoyl-CoA in the cytosol. 3alpha,7alpha,12alpha,24-tetrahydroxy-5beta-cholestanoyl-CoA:NAD+ oxidoreductase (EC 1.1.1.35), encoded by scaffold00006_20334_19495.
- NAD + (24R,25R)-3alpha,7alpha,12alpha,24-Tetrahydroxy-5beta-cholestan-26- oyl-CoA ⇌ H+ + NADH + 3alpha,7alpha,12alpha-Trihydroxy-5beta-24-oxocholestanoyl-CoA in the cytosol. 3alpha,7alpha,12alpha,24-tetrahydroxy-5beta-cholestanoyl-CoA:NAD+ oxidoreductase (EC 1.1.1.35), encoded by scaffold00006_20334_19495.
- NAD + (Hydroxymethylphenyl)succinyl-CoA ⇌ H+ + NADH + Benzoylsuccinyl-CoA in the cytosol. (3S)-3-Hydroxyacyl-CoA:NAD+ oxidoreductase (EC 1.1.1.35), encoded by scaffold00006_20334_19495.
- H+ + NADH + 3-Oxoadipyl-CoA → NAD + (3S)-3-Hydroxyadipyl-CoA in the cytosol. (S)-3-hydroxyacyl-CoA:NAD+ oxidoreductase (EC 1.1.1.157), encoded by scaffold00006_20334_19495.
- NAD + (S)-3-Hydroxyacyl-CoA ⇌ H+ + NADH + 3-Oxoacyl-CoA in the cytosol. (3S)-3-Hydroxyacyl-CoA:NAD+ oxidoreductase (EC 1.1.1.35), encoded by scaffold00006_20334_19495.
- H+ + NADH + 3-Oxotetradecanoyl-CoA → NAD + (S)-3-Hydroxytetradecanoyl-CoA in the cytosol. (S)-3-Hydroxytetradecanoyl-CoA:NAD+ oxidoreductase (EC 1.1.1.35), encoded by scaffold00006_20334_19495.
- NAD + 3-Hydroxy-OPC8-CoA ⇌ H+ + NADH + 3-Oxo-OPC8-CoA in the cytosol. rxn07680 (EC 1.1.1.35), encoded by scaffold00006_20334_19495.
- NAD + 3-Hydroxy-OPC6-CoA ⇌ H+ + NADH + 3-Oxo-OPC6-CoA in the cytosol. rxn07684 (EC 1.1.1.35), encoded by scaffold00006_20334_19495.
- NAD + 3-Hydroxy-OPC4-CoA ⇌ H+ + NADH + 3-Oxo-OPC4-CoA in the cytosol. rxn07688 (EC 1.1.1.35), encoded by scaffold00006_20334_19495.
- NAD + 3-Hydroxy-5-methylhex-4-enoyl-CoA ⇌ H+ + NADH + 5-Methyl-3-oxo-4-hexenoyl-CoA in the cytosol. 3-hydroxy-5-methylhex-4-enoyl-CoA:NAD+ oxidoreductase (EC 1.1.1.35), encoded by scaffold00006_20334_19495.
- NAD + (S)-3-Hydroxyoctadecanoyl-CoA → H+ + NADH + 3-Oxostearoyl-CoA in the cytosol. 3-hydroxyacyl-CoA dehydrogenase (3-oxooctadecanoyl-CoA) (EC 1.1.1.35), encoded by scaffold00006_20334_19495.
- NAD + (2R)-3-hydroxy-2-methylpropanoate ⇌ H+ + NADH + (2S)-2-methyl-3-oxopropanoate in the cytosol. 3-Hydroxy-2-methylpropanoate:NAD+ oxidoreductase (EC 1.1.1.35), encoded by scaffold00006_20334_19495.

Genes: scaffold00006_21647_20463, scaffold00006_20334_19495

Subsystem: pyruvate fermentation to hexanol (engineered)